Cardiolipin Biosynthesis CL(i-13:0/i-24:0/i-19:0/i-15:0) (SMP0060749, PW061699)

Organism: Homo sapiens
Category: Metabolite Pathway / Disease

Summary:
Cardiolipin (CL) is an important component of the inner mitochondrial membrane where it constitutes about 20% of the total lipid composition. It is essential for the optimal function of numerous enzymes that are involved in mitochondrial energy metabolism. (Wikipedia) Cardiolipin biosynthesis occurs mainly in the mitochondria, but there also exists an alternative synthesis route for CDP-diacylglycerol that takes place in the endoplasmic reticulum. This second route may supplement this pathway. All membrane-localized enzymes are coloured dark green in the image. First, dihydroxyacetone phosphate (or glycerone phosphate) from glycolysis is used by the cytosolic enzyme glycerol-3-phosphate dehydrogenase [NAD(+)] to synthesize sn-glycerol 3-phosphate. Second, the mitochondrial outer membrane enzyme glycerol-3-phosphate acyltransferase esterifies an acyl-group to the sn-1 position of sn-glycerol 3-phosphate to form 1-acyl-sn-glycerol 3-phosphate (lysophosphatidic acid or LPA). Third, the enzyme 1-acyl-sn-glycerol-3-phosphate acyltransferase converts LPA into phosphatidic acid (PA or 1,2-diacyl-sn-glycerol 3-phosphate) by esterifying an acyl-group to the sn-2 position of the glycerol backbone. PA is then transferred to the inner mitochondrial membrane to continue cardiolipin synthesis. Fourth, magnesium-dependent phosphatidate cytidylyltransferase catalyzes the conversion of PA into CDP-diacylglycerol. Fifth, CDP-diacylglycerol--glycerol-3-phosphate 3-phosphatidyltransferase synthesizes phosphatidylglycerophosphate (PGP). Sixth, phosphatidylglycerophosphatase and protein-tyrosine phosphatase dephosphorylates PGP to form phosphatidylglycerol (PG). Last, cardiolipin synthase catalyzes the synthesis of cardiolipin by transferring a phosphatidyl group from a second CDP-diacylglycerol to PG. It requires a divalent metal cation cofactor. Newly synthesized cardiolipins undergo remodeling, a process carried out by the enzyme tafazzin. A mutated tafazzin gene disrupts this post-synthetic remodeling and causes Barth syndrome (BTHS), an X-linked human disease (PMID: 16973164). BTHS patients seem to lack acyl specificity and consequently, many potential cardiolipin species can exist (PMID: 16226238).

Proteins:
Phosphatidate cytidylyltransferase 2 (CDS2, O95674); Cardiolipin synthase (CRLS1, Q9UJA2); CDP-diacylglycerol--glycerol-3-phosphate 3-phosphatidyltransferase, mitochondrial (PGS1, Q32NB8); Glycerol-3-phosphate acyltransferase 1, mitochondrial (GPAM, Q9HCL2); Glycerol-3-phosphate dehydrogenase [NAD(+)], cytoplasmic (GPD1, P21695); Phosphatidylglycerophosphatase and protein-tyrosine phosphatase 1 (PTPMT1, Q8WUK0); 1-acyl-sn-glycerol-3-phosphate acyltransferase epsilon (AGPAT5, Q9NUQ2)

Metabolites:
CDP-DG(i-13:0/i-24:0); CDP-DG(i-19:0/i-15:0); CL(i-13:0/i-24:0/i-19:0/i-15:0); Coenzyme A; Cytidine monophosphate; Cytidine triphosphate; Dihydroxyacetone phosphate; Glycerol 3-phosphate; Hydrogen Ion; Isotetracosanoyl-CoA; Isotridecanoyl-CoA; LPA(i-13:0/0:0); NAD; NADH; PA(i-13:0/i-24:0); PG(i-13:0/i-24:0); PGP(i-13:0/i-24:0); Phosphate; Pyrophosphate; Water

Reactions:
1. NADH + Dihydroxyacetone phosphate + Hydrogen Ion => NAD + Glycerol 3-phosphate; catalysed by Glycerol-3-phosphate dehydrogenase [NAD(+)], cytoplasmic (GPD1)
2. Isotridecanoyl-CoA + Glycerol 3-phosphate => Coenzyme A + LPA(i-13:0/0:0); catalysed by Glycerol-3-phosphate acyltransferase 1, mitochondrial (GPAM)
3. Isotetracosanoyl-CoA + LPA(i-13:0/0:0) => Coenzyme A + PA(i-13:0/i-24:0); catalysed by 1-acyl-sn-glycerol-3-phosphate acyltransferase epsilon (AGPAT5)
4. Cytidine triphosphate + PA(i-13:0/i-24:0) => CDP-DG(i-13:0/i-24:0) + Pyrophosphate; catalysed by Phosphatidate cytidylyltransferase 2 (CDS2); EC 2.7.7.41
5. CDP-DG(i-13:0/i-24:0) + Glycerol 3-phosphate => Cytidine monophosphate + PGP(i-13:0/i-24:0); catalysed by CDP-diacylglycerol--glycerol-3-phosphate 3-phosphatidyltransferase, mitochondrial (PGS1); EC 2.7.8.5
6. Water + PGP(i-13:0/i-24:0) => PG(i-13:0/i-24:0) + Phosphate; catalysed by Phosphatidylglycerophosphatase and protein-tyrosine phosphatase 1 (PTPMT1)
7. CDP-DG(i-19:0/i-15:0) + PG(i-13:0/i-24:0) => Cytidine monophosphate + CL(i-13:0/i-24:0/i-19:0/i-15:0); catalysed by Cardiolipin synthase (CRLS1)

Linked pathways:
Glycolysis via Dihydroxyacetone phosphate

References:
PMID 16678169, PMID 21173190, PMID 22409430, PMID 18238778, PMID 16460752, PMID 24549054, PMID 7772607, PMID 14702039, PMID 17974005